A KEGG organism pathway
Organism: Anseongella ginsenosidimutans (Prokaryotes > Bacteria > Bacteroidota > Anseongella) (part 3 of 6)
Projected from a reference pathway through KEGG orthologs, so not all of it need apply to this organism.

## Reaction sequence 34
(7) 6,7-Dimethyl-8-(D-ribityl)lumazine <=> Riboflavin. 2 6,7-Dimethyl-8-(D-ribityl)lumazine <=> Riboflavin + 5-Amino-6-(1-D-ribitylamino)uracil (R00066, EC 2.5.1.9). Catalysed by riboflavin synthase: FRZ59_10605.
(8) Riboflavin <=> FMN. ATP + Riboflavin <=> ADP + FMN (R00549, EC 2.7.1.26). Catalysed by riboflavin kinase / FMN adenylyltransferase: FRZ59_09760.
(9) FMN <=> FAD. ATP + FMN <=> Diphosphate + FAD (R00161, EC 2.7.7.2). Catalysed by riboflavin kinase / FMN adenylyltransferase: FRZ59_09760.

## Reaction sequence 35 (genes listed for only part of it)
(1) beta-D-Glucose 6-phosphate <=> D-Glucono-1,5-lactone 6-phosphate. Reaction R02736 or R10907. No gene is listed for this step.
(2) D-Glucono-1,5-lactone 6-phosphate <=> 6-Phospho-D-gluconate. D-Glucono-1,5-lactone 6-phosphate + H2O <=> 6-Phospho-D-gluconate (R02035, EC 3.1.1.31). Catalysed by 6-phosphogluconolactonase: FRZ59_12870.
(3) 6-Phospho-D-gluconate <=> D-Ribulose 5-phosphate. Reaction R01528 or R10221. No gene is listed for this step.
(4) D-Ribulose 5-phosphate <=> D-Xylulose 5-phosphate. Reaction R01529 (FRZ59_14930), as in step 4 of reaction sequence 13.
(5) From the product of step 3: D-Ribulose 5-phosphate <=> D-Ribose 5-phosphate. Reaction R01056 (rpiB), as in step 5 of reaction sequence 13.
(6) D-Ribose 5-phosphate + D-Xylulose 5-phosphate <=> Sedoheptulose 7-phosphate + D-Glyceraldehyde 3-phosphate. Reaction R01641 (FRZ59_00705, FRZ59_00710), as in step 3 of reaction sequence 13.
(7) Sedoheptulose 7-phosphate + D-Glyceraldehyde 3-phosphate <=> D-Erythrose 4-phosphate + D-Fructose 6-phosphate. Reaction R08575 (fsa), as in step 2 of reaction sequence 13.
(8) D-Erythrose 4-phosphate + D-Xylulose 5-phosphate <=> D-Fructose 6-phosphate + D-Glyceraldehyde 3-phosphate. Reaction R01067 (FRZ59_00705, FRZ59_00710), as in step 1 of reaction sequence 13.
(9) D-Fructose 6-phosphate <=> alpha-D-Glucose 6-phosphate. Reaction R13199 (FRZ59_07000), as in step 2 of reaction sequence 6.
(10) alpha-D-Glucose 6-phosphate <=> beta-D-Glucose 6-phosphate (R02739, EC 5.3.1.9). Catalysed by glucose/mannose-6-phosphate isomerase: FRZ59_07000.

## Reaction sequence 36 (genes listed for only part of it)
(1) L-Aspartate <=> 4-Phospho-L-aspartate. Reaction R00480 (FRZ59_13500, thrA), as in step 1 of reaction sequence 8.
(2) 4-Phospho-L-aspartate <=> L-Aspartate 4-semialdehyde. Reaction R02291 (FRZ59_09170), as in step 2 of reaction sequence 8.
(3) L-Aspartate 4-semialdehyde <=> L-Homoserine. Reaction R01773 (FRZ59_16055, thrA), as in step 3 of reaction sequence 10. Alternatively: Reaction R01775 (FRZ59_16055, thrA), as in step 3 of reaction sequence 10.
(4) L-Homoserine <=> O-Succinyl-L-homoserine. Reaction R01777. No gene is listed for this step.
(5) O-Succinyl-L-homoserine <=> L-Cystathionine. O-Succinyl-L-homoserine + L-Cysteine <=> L-Cystathionine + Succinate (R03260, EC 2.5.1.48). Catalysed by cystathionine gamma-synthase: FRZ59_13910.
(6) From the product of step 3: L-Homoserine <=> O-Phospho-L-homoserine. Reaction R01771 (FRZ59_07890), as in step 4 of reaction sequence 10.
(7) O-Phospho-L-homoserine <=> L-Cystathionine. Reaction R13363. No gene is listed for this step.
(8) L-Cystathionine <=> L-Homocysteine. Reaction R01286. No gene is listed for this step.
(9) L-Homocysteine <=> L-Methionine. 5-Methyltetrahydrofolate + L-Homocysteine <=> Tetrahydrofolate + L-Methionine (R00946, EC 2.1.1.13). Catalysed by 5-methyltetrahydrofolate--homocysteine methyltransferase: metH (FRZ59_07655). Alternatively: 5-Methyltetrahydropteroyltri-L-glutamate + L-Homocysteine <=> Tetrahydropteroyltri-L-glutamate + L-Methionine (R04405, EC 2.1.1.14). Catalysed by 5-methyltetrahydropteroyltriglutamate--homocysteine methyltransferase: metE (FRZ59_13915).

## Reaction sequence 37 (genes listed for only part of it)
(1) L-Glutamyl-tRNA(Glu) <=> (S)-4-Amino-5-oxopentanoate. Reaction R04109 (hemA), as in step 2 of reaction sequence 7.
(2) (S)-4-Amino-5-oxopentanoate <=> 5-Aminolevulinate. Reaction R02272 (hemL), as in step 3 of reaction sequence 7.
(3) 5-Aminolevulinate <=> Porphobilinogen. Reaction R00036 (hemB), as in step 4 of reaction sequence 7.
(4) Porphobilinogen <=> Hydroxymethylbilane. Reaction R00084 (hemC), as in step 5 of reaction sequence 7.
(5) Hydroxymethylbilane <=> Uroporphyrinogen III. Reaction R03165 (FRZ59_01515), as in step 6 of reaction sequence 7.
(6) Uroporphyrinogen III <=> Coproporphyrinogen III. Reaction R03197 (FRZ59_16875), as in step 7 of reaction sequence 7.
(7) Coproporphyrinogen III <=> Coproporphyrin III. Coproporphyrinogen III + 3 Oxygen <=> Coproporphyrin III + 3 Hydrogen peroxide (R04178, EC 1.3.3.15). Catalysed by protoporphyrinogen/coproporphyrinogen III oxidase: hemG.
(8) Coproporphyrin III <=> Fe-coproporphyrin III. Fe-coproporphyrin III + 2 H+ <=> Coproporphyrin III + Fe2+ (R11329, EC 4.99.1.9). Catalysed by protoporphyrin/coproporphyrin ferrochelatase: FRZ59_18220.
(9) Fe-coproporphyrin III <=> Heme. Reaction R11522. No gene is listed for this step.

## Reaction sequence 38 (genes listed for only part of it)
(1) D-Glyceraldehyde 3-phosphate + Pyruvate <=> 1-Deoxy-D-xylulose 5-phosphate. Pyruvate + D-Glyceraldehyde 3-phosphate <=> 1-Deoxy-D-xylulose 5-phosphate + CO2 (R05636, EC 2.2.1.7). Catalysed by 1-deoxy-D-xylulose-5-phosphate synthase: FRZ59_18310.
(2) 1-Deoxy-D-xylulose 5-phosphate <=> 2-C-Methyl-D-erythritol 4-phosphate. 2-C-Methyl-D-erythritol 4-phosphate + NADP+ <=> 1-Deoxy-D-xylulose 5-phosphate + NADPH + H+ (R05688, EC 1.1.1.267). Catalysed by 1-deoxy-D-xylulose-5-phosphate reductoisomerase: FRZ59_14335.
(3) 2-C-Methyl-D-erythritol 4-phosphate <=> 4-(Cytidine 5'-diphospho)-2-C-methyl-D-erythritol. Reaction R05633. No gene is listed for this step.
(4) 4-(Cytidine 5'-diphospho)-2-C-methyl-D-erythritol <=> 2-Phospho-4-(cytidine 5'-diphospho)-2-C-methyl-D-erythritol. 4-(Cytidine 5'-diphospho)-2-C-methyl-D-erythritol + ATP <=> 2-Phospho-4-(cytidine 5'-diphospho)-2-C-methyl-D-erythritol + ADP (R05634, EC 2.7.1.148). Catalysed by 4-diphosphocytidyl-2-C-methyl-D-erythritol kinase: FRZ59_12735.
(5) 2-Phospho-4-(cytidine 5'-diphospho)-2-C-methyl-D-erythritol <=> 2-C-Methyl-D-erythritol 2,4-cyclodiphosphate. 2-Phospho-4-(cytidine 5'-diphospho)-2-C-methyl-D-erythritol <=> 2-C-Methyl-D-erythritol 2,4-cyclodiphosphate + CMP (R05637, EC 4.6.1.12). Catalysed by 2-C-methyl-D-erythritol 2,4-cyclodiphosphate synthase: FRZ59_06815.
(6) 2-C-Methyl-D-erythritol 2,4-cyclodiphosphate <=> 1-Hydroxy-2-methyl-2-butenyl 4-diphosphate. 2-C-Methyl-D-erythritol 2,4-cyclodiphosphate + 2 Reduced ferredoxin <=> 1-Hydroxy-2-methyl-2-butenyl 4-diphosphate + H2O + 2 Oxidized ferredoxin (R08689, EC 1.17.7.1). Catalysed by (E)-4-hydroxy-3-methylbut-2-enyl-diphosphate synthase: ispG (FRZ59_16920). Alternatively: 1-Hydroxy-2-methyl-2-butenyl 4-diphosphate + H2O + Oxidized flavodoxin <=> 2-C-Methyl-D-erythritol 2,4-cyclodiphosphate + Reduced flavodoxin (R10859, EC 1.17.7.3). Catalysed by (E)-4-hydroxy-3-methylbut-2-enyl-diphosphate synthase: ispG.
(7) 1-Hydroxy-2-methyl-2-butenyl 4-diphosphate <=> Isopentenyl diphosphate. Reaction R05884. No gene is listed for this step.
(8) Isopentenyl diphosphate <=> Dimethylallyl diphosphate (R01123, EC 5.3.3.2). Catalysed by isopentenyl-diphosphate Delta-isomerase: FRZ59_17645.

## Reaction sequence 39
(1) Chorismate <=> Anthranilate. Chorismate + Ammonia <=> Anthranilate + Pyruvate + H2O (R00985, EC 4.1.3.27). Catalysed by anthranilate synthase component II: FRZ59_06505. Alternatively: Chorismate + L-Glutamine <=> Anthranilate + Pyruvate + L-Glutamate (R00986, EC 4.1.3.27). Catalysed by anthranilate synthase component II: FRZ59_06505.
(2) Anthranilate <=> N-(5-Phospho-D-ribosyl)anthranilate. N-(5-Phospho-D-ribosyl)anthranilate + Diphosphate <=> Anthranilate + 5-Phospho-alpha-D-ribose 1-diphosphate (R01073, EC 2.4.2.18). Catalysed by anthranilate phosphoribosyltransferase: trpD (FRZ59_13270).
(3) N-(5-Phospho-D-ribosyl)anthranilate <=> 1-(2-Carboxyphenylamino)-1-deoxy-D-ribulose 5-phosphate (R03509, EC 5.3.1.24). Catalysed by phosphoribosylanthranilate isomerase: FRZ59_13275.
(4) 1-(2-Carboxyphenylamino)-1-deoxy-D-ribulose 5-phosphate <=> Indoleglycerol phosphate. 1-(2-Carboxyphenylamino)-1-deoxy-D-ribulose 5-phosphate <=> Indoleglycerol phosphate + CO2 + H2O (R03508, EC 4.1.1.48). Catalysed by indole-3-glycerol phosphate synthase: trpC (FRZ59_06500).
(5) Indoleglycerol phosphate <=> L-Tryptophan. L-Serine + Indoleglycerol phosphate <=> L-Tryptophan + D-Glyceraldehyde 3-phosphate + H2O (R02722, EC 4.2.1.20). Catalysed by tryptophan synthase alpha chain: FRZ59_13285; tryptophan synthase beta chain: trpB (FRZ59_13280).

## Reaction sequence 40 (genes listed for only part of it)
(1) Glycine <=> L-Serine. 5,10-Methylenetetrahydrofolate + Glycine + H2O <=> Tetrahydrofolate + L-Serine (R00945, EC 2.1.2.1). Catalysed by glycine hydroxymethyltransferase: FRZ59_08145.
(2) L-Serine <=> Hydroxypyruvate. Reaction R00588. No gene is listed for this step.
(3) Hydroxypyruvate <=> D-Glycerate. D-Glycerate + NAD+ <=> Hydroxypyruvate + NADH + H+ (R01388, EC 1.1.1.29). Catalysed by glycerate dehydrogenase: FRZ59_17485.
(4) D-Glycerate <=> 2-Phospho-D-glycerate. D-Glycerate + ATP <=> 2-Phospho-D-glycerate + ADP (R08572, EC 2.7.1.165). Catalysed by glycerate 2-kinase: FRZ59_05355.
(5) 2-Phospho-D-glycerate <=> Phosphoenolpyruvate. Reaction R00658 (FRZ59_17445), as in step 9 of reaction sequence 6.
(6) Phosphoenolpyruvate <=> Oxaloacetate. Reaction R00345 (FRZ59_16050), as in step 3 of reaction sequence 33.
(7) Oxaloacetate <=> (S)-Malate. Reaction R00342 (mdh), as in step 10 of reaction sequence 2.
(8) (S)-Malate <=> L-Malyl-CoA. Reaction R01256. No gene is listed for this step.
(9) L-Malyl-CoA <=> Glyoxylate. Reaction R00473. No gene is listed for this step.
(10) Glyoxylate <=> Glycine. Reaction R00588. No gene is listed for this step.

## Reaction sequence 41 (genes listed for only part of it)
(1) Sulfur-carrier protein <=> Adenylyl-[sulfur-carrier protein]. Reaction R07459. No gene is listed for this step.
(2) Adenylyl-[sulfur-carrier protein] <=> Thiocarboxy-[sulfur-carrier protein]. Reaction R07461. No gene is listed for this step.
(3) New starting compound: L-Tyrosine <=> Iminoglycine. L-Tyrosine + S-Adenosyl-L-methionine + Reduced acceptor <=> Iminoglycine + 4-Cresol + 5'-Deoxyadenosine + L-Methionine + Acceptor (R10246, EC 4.1.99.19). Catalysed by 2-iminoacetate synthase: thiH (FRZ59_16330).
(4) 1-Deoxy-D-xylulose 5-phosphate + Iminoglycine + Thiocarboxy-[sulfur-carrier protein] <=> 2-[(2R,5Z)-2-Carboxy-4-methylthiazol-5(2H)-ylidene]ethyl phosphate. 1-Deoxy-D-xylulose 5-phosphate + Iminoglycine + Thiocarboxy-[sulfur-carrier protein] <=> 2-[(2R,5Z)-2-Carboxy-4-methylthiazol-5(2H)-ylidene]ethyl phosphate + Sulfur-carrier protein + 2 H2O (R10247, EC 2.8.1.10). Catalysed by thiazole synthase: FRZ59_16325.
(5) 2-[(2R,5Z)-2-Carboxy-4-methylthiazol-5(2H)-ylidene]ethyl phosphate <=> 2-(2-Carboxy-4-methylthiazol-5-yl)ethyl phosphate. Reaction R09977. No gene is listed for this step.
(6) New starting compound: Aminoimidazole ribotide <=> 4-Amino-2-methyl-5-(phosphooxymethyl)pyrimidine. Aminoimidazole ribotide + S-Adenosyl-L-methionine <=> 4-Amino-2-methyl-5-(phosphooxymethyl)pyrimidine + 5'-Deoxyadenosine + L-Methionine + Formate + CO (R03472, EC 4.1.99.17). Catalysed by phosphomethylpyrimidine synthase: thiC (FRZ59_16305).
(7) 4-Amino-2-methyl-5-(phosphooxymethyl)pyrimidine <=> 4-Amino-5-hydroxymethyl-2-methylpyrimidine diphosphate. ATP + 4-Amino-2-methyl-5-(phosphooxymethyl)pyrimidine <=> ADP + 4-Amino-5-hydroxymethyl-2-methylpyrimidine diphosphate (R04509, EC 2.7.4.7). Catalysed by hydroxymethylpyrimidine/phosphomethylpyrimidine kinase: FRZ59_16315.
(8) 4-Amino-5-hydroxymethyl-2-methylpyrimidine diphosphate + 2-(2-Carboxy-4-methylthiazol-5-yl)ethyl phosphate <=> Thiamin monophosphate. 4-Amino-5-hydroxymethyl-2-methylpyrimidine diphosphate + 2-(2-Carboxy-4-methylthiazol-5-yl)ethyl phosphate <=> Thiamin monophosphate + Diphosphate + CO2 (R10712, EC 2.5.1.3). Catalysed by thiamine-phosphate pyrophosphorylase: FRZ59_04995, FRZ59_16310, thiE (FRZ59_16320).
(9) Thiamin monophosphate <=> Thiamin diphosphate. ATP + Thiamin monophosphate <=> ADP + Thiamin diphosphate (R00617, EC 2.7.4.16). Catalysed by thiamine-monophosphate kinase: thiL (FRZ59_03920).

## Reaction sequence 42
(1) L-Glutamine <=> Carbamoyl phosphate. 2 ATP + L-Glutamine + HCO3- + H2O <=> 2 ADP + Orthophosphate + L-Glutamate + Carbamoyl phosphate (R00575, EC 6.3.5.5). Catalysed by carbamoyl-phosphate synthase large subunit: carB (FRZ59_05020); carbamoyl-phosphate synthase small subunit: carA (FRZ59_17450).
(2) Carbamoyl phosphate <=> N-Carbamoyl-L-aspartate. Carbamoyl phosphate + L-Aspartate <=> Orthophosphate + N-Carbamoyl-L-aspartate (R01397, EC 2.1.3.2). Catalysed by aspartate carbamoyltransferase catalytic subunit: FRZ59_01315.
(3) N-Carbamoyl-L-aspartate <=> (S)-Dihydroorotate. (S)-Dihydroorotate + H2O <=> N-Carbamoyl-L-aspartate (R01993, EC 3.5.2.3). Catalysed by dihydroorotase: FRZ59_14365, FRZ59_14470.
(4) (S)-Dihydroorotate <=> Orotate. (S)-Dihydroorotate + Quinone <=> Orotate + Hydroquinone (R01868, EC 1.3.5.2). Catalysed by dihydroorotate dehydrogenase: FRZ59_11160.
(5) Orotate + 5-Phospho-alpha-D-ribose 1-diphosphate <=> Orotidine 5'-phosphate. Orotidine 5'-phosphate + Diphosphate <=> Orotate + 5-Phospho-alpha-D-ribose 1-diphosphate (R01870, EC 2.4.2.10). Catalysed by orotate phosphoribosyltransferase: FRZ59_12670.
(6) Orotidine 5'-phosphate <=> UMP. Orotidine 5'-phosphate <=> UMP + CO2 (R00965, EC 4.1.1.23). Catalysed by orotidine-5'-phosphate decarboxylase: pyrF (FRZ59_16065).

## Reaction sequence 43 (genes listed for only part of it)
(1) L-Leucine <=> 4-Methyl-2-oxopentanoate. L-Leucine + 2-Oxoglutarate <=> 4-Methyl-2-oxopentanoate + L-Glutamate (R01090, EC 2.6.1.42). Catalysed by branched-chain amino acid aminotransferase: FRZ59_02435.
(2) 4-Methyl-2-oxopentanoate + Enzyme N6-(lipoyl)lysine => [Dihydrolipoyllysine-residue (2-methylpropanoyl)transferase] S-(3-methylbutanoyl)dihydrolipoyllysine. 4-Methyl-2-oxopentanoate + Thiamin diphosphate <=> 3-Methyl-1-hydroxybutyl-ThPP + CO2 (R07601, EC 1.2.4.4). Catalysed by 2-oxoisovalerate dehydrogenase E1 component: FRZ59_01385. Then: 3-Methyl-1-hydroxybutyl-ThPP + Enzyme N6-(lipoyl)lysine <=> [Dihydrolipoyllysine-residue (2-methylpropanoyl)transferase] S-(3-methylbutanoyl)dihydrolipoyllysine + Thiamin diphosphate (R07602, EC 1.2.4.4). Catalysed by 2-oxoisovalerate dehydrogenase E1 component: FRZ59_01385.
(3) [Dihydrolipoyllysine-residue (2-methylpropanoyl)transferase] S-(3-methylbutanoyl)dihydrolipoyllysine <=> 3-Methylbutanoyl-CoA + Enzyme N6-(dihydrolipoyl)lysine. Reaction R04097. No gene is listed for this step.
(4) Enzyme N6-(dihydrolipoyl)lysine <=> Enzyme N6-(lipoyl)lysine. Reaction R07618 (lpdA), as in step 6 of reaction sequence 2.
(5) From the product of step 3: 3-Methylbutanoyl-CoA <=> 3-Methylcrotonyl-CoA. Reaction R04095. No gene is listed for this step.
(6) 3-Methylcrotonyl-CoA <=> 3-Methylglutaconyl-CoA. Reaction R04138. No gene is listed for this step.
(7) 3-Methylglutaconyl-CoA <=> (S)-3-Hydroxy-3-methylglutaryl-CoA. (S)-3-Hydroxy-3-methylglutaryl-CoA <=> 3-Methylglutaconyl-CoA + H2O (R02085, EC 4.2.1.18). Catalysed by methylglutaconyl-CoA hydratase: FRZ59_11655.
(8) (S)-3-Hydroxy-3-methylglutaryl-CoA <=> Acetoacetate. (S)-3-Hydroxy-3-methylglutaryl-CoA <=> Acetyl-CoA + Acetoacetate (R01360, EC 4.1.3.4). Catalysed by hydroxymethylglutaryl-CoA lyase: FRZ59_12705.

## Reaction sequence 44 (genes listed for only part of it)
(1) Malonyl-[acyl-carrier protein] <=> Malonyl-[acp] methyl ester. Reaction R09543. No gene is listed for this step.
(2) Malonyl-[acp] methyl ester <=> 3-Ketoglutaryl-[acp] methyl ester. Malonyl-[acp] methyl ester + Malonyl-[acyl-carrier protein] <=> 3-Ketoglutaryl-[acp] methyl ester + CO2 + Acyl-carrier protein (R10115, EC 2.3.1.179). Catalysed by 3-oxoacyl-[acyl-carrier-protein] synthase II: fabF.
(3) 3-Ketoglutaryl-[acp] methyl ester <=> 3-Hydroxyglutaryl-[acp] methyl ester. 3-Ketoglutaryl-[acp] methyl ester + NADPH + H+ <=> 3-Hydroxyglutaryl-[acp] methyl ester + NADP+ (R10116, EC 1.1.1.100). Catalysed by 3-oxoacyl-[acyl-carrier protein] reductase: FRZ59_10790, FRZ59_15120, fabG.
(4) 3-Hydroxyglutaryl-[acp] methyl ester <=> Enoylglutaryl-[acp] methyl ester. Reaction R10117. No gene is listed for this step.
(5) Enoylglutaryl-[acp] methyl ester <=> Glutaryl-[acp] methyl ester. Enoylglutaryl-[acp] methyl ester + NADPH + H+ <=> Glutaryl-[acp] methyl ester + NADP+ (R10118, EC 1.3.1.10). Catalysed by enoyl-[acyl-carrier protein] reductase I: FRZ59_17905.
(6) Glutaryl-[acp] methyl ester <=> 3-Ketopimeloyl-[acp] methyl ester. Glutaryl-[acp] methyl ester + Malonyl-[acyl-carrier protein] <=> 3-Ketopimeloyl-[acp] methyl ester + CO2 + Acyl-carrier protein (R10119, EC 2.3.1.179). Catalysed by 3-oxoacyl-[acyl-carrier-protein] synthase II: fabF.
(7) 3-Ketopimeloyl-[acp] methyl ester <=> 3-Hydroxypimeloyl-[acp] methyl ester. 3-Ketopimeloyl-[acp] methyl ester + NADPH + H+ <=> 3-Hydroxypimeloyl-[acp] methyl ester + NADP+ (R10120, EC 1.1.1.100). Catalysed by 3-oxoacyl-[acyl-carrier protein] reductase: FRZ59_10790, FRZ59_15120, fabG.
(8) 3-Hydroxypimeloyl-[acp] methyl ester <=> Enoylpimeloyl-[acp] methyl ester. Reaction R10121. No gene is listed for this step.
(9) Enoylpimeloyl-[acp] methyl ester <=> Pimeloyl-[acyl-carrier protein] methyl ester. Enoylpimeloyl-[acp] methyl ester + NADPH + H+ <=> Pimeloyl-[acyl-carrier protein] methyl ester + NADP+ (R10122, EC 1.3.1.10). Catalysed by enoyl-[acyl-carrier protein] reductase I: FRZ59_17905.
(10) Pimeloyl-[acyl-carrier protein] methyl ester <=> Pimeloyl-[acyl-carrier protein]. Reaction R09725. No gene is listed for this step.

## Reaction sequence 45 (genes listed for only part of it)
(1) L-Glutamate <=> N-Acetyl-L-glutamate. Reaction R00259. No gene is listed for this step.
(2) N-Acetyl-L-glutamate <=> N-Acetyl-L-glutamate 5-phosphate. ATP + N-Acetyl-L-glutamate <=> ADP + N-Acetyl-L-glutamate 5-phosphate (R02649, EC 2.7.2.8). Catalysed by acetylglutamate kinase: argB (FRZ59_04950).
(3) N-Acetyl-L-glutamate 5-phosphate <=> N-Acetyl-L-glutamate 5-semialdehyde. N-Acetyl-L-glutamate 5-semialdehyde + Orthophosphate + NADP+ <=> N-Acetyl-L-glutamate 5-phosphate + NADPH + H+ (R03443, EC 1.2.1.38). Catalysed by N-acetyl-gamma-glutamyl-phosphate reductase: FRZ59_04970.
(4) N-Acetyl-L-glutamate 5-semialdehyde <=> N-Acetylornithine. N-Acetylornithine + 2-Oxoglutarate <=> N-Acetyl-L-glutamate 5-semialdehyde + L-Glutamate (R02283, EC 2.6.1.11). Catalysed by acetylornithine/N-succinyldiaminopimelate aminotransferase: FRZ59_04960.
(5) N-Acetylornithine + Carbamoyl phosphate <=> N-Acetyl-L-citrulline. Reaction R07245. No gene is listed for this step.
(6) N-Acetyl-L-citrulline <=> L-Citrulline. N-Acetyl-L-citrulline + H2O <=> Acetate + L-Citrulline (R09107, EC 3.5.1.16). Catalysed by acetylornithine deacetylase: FRZ59_04945.
(7) L-Citrulline + L-Aspartate <=> N-(L-Arginino)succinate. ATP + L-Citrulline + L-Aspartate <=> AMP + Diphosphate + N-(L-Arginino)succinate (R01954, EC 6.3.4.5). Catalysed by argininosuccinate synthase: FRZ59_04975.
(8) N-(L-Arginino)succinate <=> L-Arginine + Fumarate. N-(L-Arginino)succinate <=> Fumarate + L-Arginine (R01086, EC 4.3.2.1). Catalysed by argininosuccinate lyase: argH (FRZ59_04940).

## Reaction sequence 46 (genes listed for only part of it)
(1) GTP <=> Formamidopyrimidine nucleoside triphosphate. Reaction R00428 (folE), as in step 1 of reaction sequence 29.
(2) Formamidopyrimidine nucleoside triphosphate <=> 2,5-Diaminopyrimidine nucleoside triphosphate. Reaction R05046 (folE), as in step 2 of reaction sequence 29.
(3) 2,5-Diaminopyrimidine nucleoside triphosphate <=> 2,5-Diamino-6-(5'-triphosphoryl-3',4'-trihydroxy-2'-oxopentyl)-amino-4-oxopyrimidine. Reaction R05048 (folE), as in step 3 of reaction sequence 29.
(4) 2,5-Diamino-6-(5'-triphosphoryl-3',4'-trihydroxy-2'-oxopentyl)-amino-4-oxopyrimidine <=> 7,8-Dihydroneopterin 3'-triphosphate. Reaction R04639 (folE), as in step 4 of reaction sequence 29.
(5) 7,8-Dihydroneopterin 3'-triphosphate <=> 6-Carboxy-5,6,7,8-tetrahydropterin. 7,8-Dihydroneopterin 3'-triphosphate + H2O <=> 6-Carboxy-5,6,7,8-tetrahydropterin + Acetaldehyde + Triphosphate (R09959, EC 4.1.2.50). Catalysed by 6-pyruvoyltetrahydropterin/6-carboxytetrahydropterin synthase: FRZ59_03600.
(6) 6-Carboxy-5,6,7,8-tetrahydropterin <=> 7-Carboxy-7-carbaguanine. 6-Carboxy-5,6,7,8-tetrahydropterin <=> 7-Carboxy-7-carbaguanine + Ammonia (R10002, EC 4.3.99.3). Catalysed by 7-carboxy-7-deazaguanine synthase: FRZ59_13550.
(7) 7-Carboxy-7-carbaguanine <=> 7-Cyano-7-carbaguanine. Reaction R09978. No gene is listed for this step.
(8) 7-Cyano-7-carbaguanine <=> 7-Aminomethyl-7-carbaguanine. Reaction R07605. No gene is listed for this step.

## Reaction sequence 47 (genes listed for only part of it)
(1) Phosphoenolpyruvate + D-Erythrose 4-phosphate <=> 2-Dehydro-3-deoxy-D-arabino-heptonate 7-phosphate. Reaction R01826. No gene is listed for this step.
(2) 2-Dehydro-3-deoxy-D-arabino-heptonate 7-phosphate <=> 3-Dehydroquinate. 2-Dehydro-3-deoxy-D-arabino-heptonate 7-phosphate <=> 3-Dehydroquinate + Orthophosphate (R03083, EC 4.2.3.4). Catalysed by 3-dehydroquinate synthase: aroB (FRZ59_09325).
(3) 3-Dehydroquinate <=> 3-Dehydroshikimate. 3-Dehydroquinate <=> 3-Dehydroshikimate + H2O (R03084, EC 4.2.1.10). Catalysed by 3-dehydroquinate dehydratase II: aroQ (FRZ59_13350).
(4) 3-Dehydroshikimate <=> Shikimate. Reaction R02413. No gene is listed for this step.
(5) Shikimate <=> Shikimate 3-phosphate. ATP + Shikimate <=> ADP + Shikimate 3-phosphate (R02412, EC 2.7.1.71). Catalysed by shikimate kinase: FRZ59_00140.
(6) Shikimate 3-phosphate <=> 5-O-(1-Carboxyvinyl)-3-phosphoshikimate. Phosphoenolpyruvate + Shikimate 3-phosphate <=> Orthophosphate + 5-O-(1-Carboxyvinyl)-3-phosphoshikimate (R03460, EC 2.5.1.19). Catalysed by 3-phosphoshikimate 1-carboxyvinyltransferase: FRZ59_09310.
(7) 5-O-(1-Carboxyvinyl)-3-phosphoshikimate <=> Chorismate. 5-O-(1-Carboxyvinyl)-3-phosphoshikimate <=> Chorismate + Orthophosphate (R01714, EC 4.2.3.5). Catalysed by chorismate synthase: aroC (FRZ59_09305).

## Reaction sequence 48 (genes listed for only part of it)
(1) Chorismate <=> 4-Hydroxybenzoate. Reaction R01302. No gene is listed for this step.
(2) 4-Hydroxybenzoate + all-trans-Polyprenyl diphosphate <=> 4-Hydroxy-3-polyprenylbenzoate. all-trans-Polyprenyl diphosphate + 4-Hydroxybenzoate <=> 4-Hydroxy-3-polyprenylbenzoate + Diphosphate (R05000, EC 2.5.1.39). Catalysed by 4-hydroxybenzoate polyprenyltransferase: FRZ59_00620.
(3) 4-Hydroxy-3-polyprenylbenzoate <=> 2-Polyprenylphenol. 2-Polyprenylphenol + CO2 <=> 4-Hydroxy-3-polyprenylbenzoate (R04985, EC 4.1.1.98). Catalysed by 4-hydroxy-3-polyprenylbenzoate decarboxylase: FRZ59_14720; flavin prenyltransferase: FRZ59_15765.
(4) 2-Polyprenylphenol <=> 2-Polyprenyl-6-hydroxyphenol. Reaction R08768. No gene is listed for this step.
(5) 2-Polyprenyl-6-hydroxyphenol <=> 2-Polyprenyl-6-methoxyphenol. 2-Polyprenyl-6-hydroxyphenol + S-Adenosyl-L-methionine <=> 2-Polyprenyl-6-methoxyphenol + S-Adenosyl-L-homocysteine (R08769, EC 2.1.1.222). Catalysed by 2-polyprenyl-6-hydroxyphenyl methylase / 3-demethylubiquinone-9 3-methyltransferase: ubiG (FRZ59_05720).
(6) 2-Polyprenyl-6-methoxyphenol <=> 2-Methoxy-6-all-trans-polyprenyl-1,4-benzoquinol. Reaction R12658. No gene is listed for this step.
(7) 2-Methoxy-6-all-trans-polyprenyl-1,4-benzoquinol <=> 5-Methoxy-2-methyl-3-(all-trans-polyprenyl)benzene-1,4-diol. S-Adenosyl-L-methionine + 2-Methoxy-6-all-trans-polyprenyl-1,4-benzoquinol <=> S-Adenosyl-L-homocysteine + 5-Methoxy-2-methyl-3-(all-trans-polyprenyl)benzene-1,4-diol (R09737, EC 2.1.1.201). Catalysed by demethylmenaquinone methyltransferase / 2-methoxy-6-polyprenyl-1,4-benzoquinol methylase: ubiE (FRZ59_00590).
(8) 5-Methoxy-2-methyl-3-(all-trans-polyprenyl)benzene-1,4-diol <=> 3-Demethylubiquinol. Reaction R12067. No gene is listed for this step.
(9) 3-Demethylubiquinol <=> Ubiquinol. S-Adenosyl-L-methionine + 3-Demethylubiquinol <=> S-Adenosyl-L-homocysteine + Ubiquinol (R12657, EC 2.1.1.64). Catalysed by 2-polyprenyl-6-hydroxyphenyl methylase / 3-demethylubiquinone-9 3-methyltransferase: ubiG.

## Reaction sequence 49 (genes listed for only part of it)
(1) UDP <=> dUDP. Reaction R02018 (FRZ59_02965, FRZ59_18240, FRZ59_18235), as in step 7 of reaction sequence 9.
(2) dUDP <=> dUTP. Reaction R02331 (FRZ59_18270), as in step 8 of reaction sequence 9.
(3) dUTP <=> dUMP. dUTP + H2O <=> dUMP + Diphosphate (R02100, EC 3.6.1.23). Catalysed by dUTP diphosphatase: FRZ59_00820.
(4) dUMP <=> dTMP. dUMP + 5,10-Methylenetetrahydrofolate <=> Dihydrofolate + dTMP (R02101, EC 2.1.1.45). Catalysed by thymidylate synthase: FRZ59_12730.
(5) dTMP <=> dTDP. Reaction R02094. No gene is listed for this step.
(6) dTDP <=> dTTP. ATP + dTDP <=> ADP + dTTP (R02093, EC 2.7.4.6). Catalysed by nucleoside-diphosphate kinase: FRZ59_18270.

## Reaction sequence 50 (genes listed for only part of it)
(1) D-Glucuronate <=> D-Fructuronate (R01482, EC 5.3.1.12). Catalysed by glucuronate isomerase: uxaC.
(2) D-Fructuronate <=> D-Mannonate. Reaction R02454. No gene is listed for this step.
(3) D-Mannonate <=> 2-Dehydro-3-deoxy-D-gluconate. D-Mannonate <=> 2-Dehydro-3-deoxy-D-gluconate + H2O (R05606, EC 4.2.1.8). Catalysed by mannonate dehydratase: uxuA (FRZ59_07785); mannonate dehydratase: FRZ59_04185.
(4) 2-Dehydro-3-deoxy-D-gluconate <=> 2-Dehydro-3-deoxy-6-phospho-D-gluconate. Reaction R01541 (FRZ59_07805), as in step 4 of reaction sequence 16.
(5) 2-Dehydro-3-deoxy-6-phospho-D-gluconate <=> Pyruvate + D-Glyceraldehyde 3-phosphate. Reaction R05605 (FRZ59_07800), as in step 5 of reaction sequence 16.

## Reaction sequence 51 (genes listed for only part of it)
(1) Sedoheptulose 7-phosphate <=> D-glycero-beta-D-manno-Heptose 7-phosphate (R05645, EC 5.3.1.28). Catalysed by D-sedoheptulose 7-phosphate isomerase: lpcA (FRZ59_06700).
(2) D-glycero-beta-D-manno-Heptose 7-phosphate <=> D-glycero-beta-D-manno-Heptose 1,7-bisphosphate. ATP + D-glycero-beta-D-manno-Heptose 7-phosphate <=> ADP + D-glycero-beta-D-manno-Heptose 1,7-bisphosphate (R05646, EC 2.7.1.167). Catalysed by D-beta-D-heptose 7-phosphate kinase / D-beta-D-heptose 1-phosphate adenosyltransferase: rfaE2 (FRZ59_11310); D-glycero-beta-D-manno-heptose-7-phosphate kinase: FRZ59_10775.
(3) D-glycero-beta-D-manno-Heptose 1,7-bisphosphate <=> D-glycero-beta-D-manno-Heptose 1-phosphate. D-glycero-beta-D-manno-Heptose 1,7-bisphosphate + H2O <=> D-glycero-beta-D-manno-Heptose 1-phosphate + Orthophosphate (R05647, EC 3.1.3.82). Catalysed by D-glycero-D-manno-heptose 1,7-bisphosphate phosphatase: FRZ59_16010.
(4) D-glycero-beta-D-manno-Heptose 1-phosphate <=> ADP-D-glycero-beta-D-manno-heptose. ATP + D-glycero-beta-D-manno-Heptose 1-phosphate <=> Diphosphate + ADP-D-glycero-beta-D-manno-heptose (R05644, EC 2.7.7.70). Catalysed by D-beta-D-heptose 7-phosphate kinase / D-beta-D-heptose 1-phosphate adenosyltransferase: rfaE2; D-glycero-beta-D-manno-heptose 1-phosphate adenylyltransferase: rfaE2 (FRZ59_02920).
(5) ADP-D-glycero-beta-D-manno-heptose <=> ADP-L-glycero-beta-D-manno-heptose. Reaction R05176. No gene is listed for this step.

## Reaction sequence 52 (genes listed for only part of it)
(1) L-Aspartate <=> Iminoaspartate. Reaction R00481 or R07410 or R07407. No gene is listed for this step.
(2) Iminoaspartate <=> Quinolinate. Quinolinate + 2 H2O + Orthophosphate <=> Iminoaspartate + Glycerone phosphate (R04292, EC 2.5.1.72). Catalysed by quinolinate synthase: nadA (FRZ59_03955).
(3) Quinolinate <=> Nicotinate D-ribonucleotide. Nicotinate D-ribonucleotide + Diphosphate + CO2 <=> Quinolinate + 5-Phospho-alpha-D-ribose 1-diphosphate (R03348, EC 2.4.2.19). Catalysed by nicotinate-nucleotide pyrophosphorylase (carboxylating): nadC (FRZ59_13670).
(4) Nicotinate D-ribonucleotide <=> Deamino-NAD+. ATP + Nicotinate D-ribonucleotide <=> Diphosphate + Deamino-NAD+ (R03005, EC 2.7.7.18). Catalysed by nicotinate-nucleotide adenylyltransferase: FRZ59_06620.
(5) Deamino-NAD+ <=> NAD+. ATP + Deamino-NAD+ + L-Glutamine + H2O <=> AMP + Diphosphate + NAD+ + L-Glutamate (R00257, EC 6.3.5.1). Catalysed by NAD+ synthase (glutamine-hydrolysing): FRZ59_01710.

## Reaction sequence 53 (genes listed for only part of it)
(1) L-Valine <=> 3-Methyl-2-oxobutanoic acid. Reaction R01214 (FRZ59_02435), as in step 5 of reaction sequence 3.
(2) 3-Methyl-2-oxobutanoic acid <=> 2-Dehydropantoate. 5,10-Methylenetetrahydrofolate + 3-Methyl-2-oxobutanoic acid + H2O <=> Tetrahydrofolate + 2-Dehydropantoate (R01226, EC 2.1.2.11). Catalysed by 3-methyl-2-oxobutanoate hydroxymethyltransferase: panB (FRZ59_17455).
(3) 2-Dehydropantoate <=> (R)-Pantoate. Reaction R02472. No gene is listed for this step.
(4) New starting compound: L-Aspartate <=> beta-Alanine. L-Aspartate <=> beta-Alanine + CO2 (R00489, EC 4.1.1.11). Catalysed by aspartate 1-decarboxylase: FRZ59_02930.
(5) (R)-Pantoate + beta-Alanine <=> Pantothenate. ATP + (R)-Pantoate + beta-Alanine <=> AMP + Diphosphate + Pantothenate (R02473, EC 6.3.2.1). Catalysed by pantoate--beta-alanine ligase: FRZ59_02935.

## Reaction sequence 54
(1) Sulfate <=> Adenylyl sulfate. ATP + Sulfate <=> Diphosphate + Adenylyl sulfate (R00529, EC 2.7.7.4). Catalysed by sulfate adenylyltransferase subunit 2: cysD (FRZ59_07335).
(2) Adenylyl sulfate <=> 3'-Phosphoadenylyl sulfate. ATP + Adenylyl sulfate <=> ADP + 3'-Phosphoadenylyl sulfate (R00509, EC 2.7.1.25). Catalysed by adenylylsulfate kinase: cysC (FRZ59_07330).
(3) 3'-Phosphoadenylyl sulfate <=> Sulfite. Thioredoxin + 3'-Phosphoadenylyl sulfate <=> Thioredoxin disulfide + Sulfite + Adenosine 3',5'-bisphosphate (R02021, EC 1.8.4.8). Catalysed by phosphoadenosine phosphosulfate reductase: FRZ59_17140.
(4) Sulfite <=> Hydrogen sulfide. Hydrogen sulfide + 6 Oxidized ferredoxin + 3 H2O <=> Sulfite + 6 Reduced ferredoxin + 6 H+ (R00859, EC 1.8.7.1). Catalysed by sulfite reductase (ferredoxin): FRZ59_17155.

## Reaction sequence 55 (genes listed for only part of it)
(1) D-Glucose 1-phosphate <=> ADP-glucose. Reaction R00948. No gene is listed for this step.
(2) ADP-glucose <=> Amylose. ADP-glucose + Amylose <=> ADP + Amylose (R02421, EC 2.4.1.21). Catalysed by starch synthase: FRZ59_02940.
(3) Amylose <=> Starch (R02110, EC 2.4.1.18). Catalysed by 1,4-alpha-glucan branching enzyme: glgB (FRZ59_12575).
(4) Starch <=> Maltodextrin. Starch + n H2O <=> (n+1) Maltodextrin (R11261, EC 3.2.1.68). Catalysed by isoamylase: glgX (FRZ59_12560).

The pathway described above: Metabolic pathways - Anseongella ginsenosidimutans
KEGG pathway agd01100
